Organism: Saccharomyces cerevisiae S288C
Source: YMDB

## Proteins
Probable 1-acyl-sn-glycerol-3-phosphate acyltransferase (SLC1, YDL052C, P33333); Glycerol-3-phosphate O-acyltransferase 1 (GPT1, YBL011W, P32784); Glycerol-3-phosphate O-acyltransferase 2 (GPT2, YKR067W, P36148); Lysophospholipid acyltransferase (ALE1, YOR175C, Q08548); CDP-diacylglycerol--glycerol-3-phosphate 3-phosphatidyltransferase (PGS1, YCL004W, P25578); Phosphatidate cytidylyltransferase (CDS1, YBR029C, P38221); Cardiolipin synthase (CRD1, YDL142C, Q07560); Lipase 5 (TGL5, YOR081C, Q12043); Lipase 4 (TGL4, YKR089C, P36165); Phosphatidylglycerophosphatase GEP4, mitochondrial (GEP4, YHR100C, P38812); Taz1p (N1NWI7); Cld1p (N1P9W4); Mitochondrial distribution and morphology protein 35 (MDM35, YKL053C-A, O60200); Mitochondrial distribution and morphology protein 10 (MDM10, YAL010C, P18409); Maintenance of mitochondrial morphology protein 1 (MMM1, YLL006W, P41800); Mitochondrial distribution and morphology protein 34 (MDM34, YGL219C, P53083); Phosphatidate cytidylyltransferase, mitochondrial (TAM41, YGR046W, P53230); Protein UPS1, mitochondrial (UPS1, YLR193C, Q05776); Lysophosphatidic acid:oleoyl-CoA acyltransferase 1 (LOA1, YPR139C, Q06508); Mitochondrial distribution and morphology protein 12 (MDM12, YOL009C, Q92328)

## Metabolites
Coenzyme A; Glycerol 3-phosphate; Pyrophosphate; LPA(16:0/0:0); Cytidine triphosphate; Palmityl-CoA; Dihydroxyacetone phosphate; Cytidine monophosphate; NADPH; NADP; hexadec-2-enoyl-CoA; palmitoyl-CoA; hydron; water; phosphate; PA(16:0/16:1(9Z)); CL(10:0/14:1(11Z)/16:1(11Z)/28:1(9Z)); 1-MLCL(0:0/16:0/16:0/16:0); 2-MLCL(16:0/16:0/16:0/0:0); CDP-DG(10:0/14:1(11Z)); CDP-DG(16:1(11Z)/28:1(9Z)); PA(10:0/14:1(11Z)); PGP(16:0/16:0); PG(16:0/16:0); Glycerone phosphate

## Reactions of these enzymes among the pathway's metabolites
1. PA(10:0/14:1(11Z)) + Hydrogen Ion + Cytidine triphosphate => Pyrophosphate + CDP-DG(10:0/14:1(11Z)); enzyme: Phosphatidate cytidylyltransferase (CDS1), Phosphatidate cytidylyltransferase, mitochondrial (TAM41)
2. CDP-DG(10:0/14:1(11Z)) + Glycerol 3-phosphate => PGP(16:0/16:0) + Hydrogen Ion + Cytidine monophosphate; enzyme: CDP-diacylglycerol--glycerol-3-phosphate 3-phosphatidyltransferase (PGS1)
3. PGP(16:0/16:0) + water => phosphate + PG(16:0/16:0); enzyme: Phosphatidylglycerophosphatase GEP4, mitochondrial (GEP4)
4. PG(16:0/16:0) + CDP-DG(16:1(11Z)/28:1(9Z)) => Cytidine monophosphate + Hydrogen Ion + CL(10:0/14:1(11Z)/16:1(11Z)/28:1(9Z)); enzyme: Cardiolipin synthase (CRD1)
5. CL(10:0/14:1(11Z)/16:1(11Z)/28:1(9Z)) => 1-MLCL(0:0/16:0/16:0/16:0); enzyme: Cld1p (N1P9W4)
6. 2-MLCL(16:0/16:0/16:0/0:0) => CL(10:0/14:1(11Z)/16:1(11Z)/28:1(9Z)); enzyme: Taz1p (N1NWI7)

Pathway: Cardiolipin Biosynthesis CL(10:0/14:1(11Z)/16:1(11Z)/28:1(9Z)) (PW004354)